Pseudomonas putida GB-1 SEED model (ModelSEED/ProjectNotebooks): Methylcitrate cycle
Organism: Pseudomonas putida
6 reactions and 8 genes.

reaction | equation | compartment | EC | gene rule | PMID
rxn03061: (2S,3R)-3-Hydroxybutane-1,2,3-tricarboxylate hydro-lyase | Methylisocitrate <-> H2O + cis-2-Methylaconitate | cytosol | 4.2.1.99 | (peg.1641) or (peg.1927) | -
rxn03060: 2-Hydroxybutane-1,2,3-tricarboxylate hydro-lyase | 2-Methylcitrate <-> H2O + cis-2-Methylaconitate | cytosol | 4.2.1.79 | peg.1924 and peg.1926 | -
rxn00986: Propanoate:CoA ligase (AMP-forming) | PPi + Propinol adenylate -> ATP + H+ + Propionate | cytosol | 6.2.1.1 | (peg.3966) or (peg.4671) | -
rxn00289: (2S,3R)-3-Hydroxybutane-1,2,3-tricarboxylate pyruvate-lyase | Methylisocitrate <-> Pyruvate + Succinate | cytosol | 4.1.3.30 | peg.1922 | -
rxn00675: Propinol adenylate:CoA ligase (AMP-forming) | CoA + Propinol adenylate -> AMP + Propionyl-CoA | cytosol | 6.2.1.1 | (peg.3966) or (peg.4671) | -
rxn00679: 2-Methylcitrate oxaloacetate-lyase | H2O + Oxaloacetate + Propionyl-CoA -> CoA + H+ + 2-Methylcitrate | cytosol | 2.3.3.5 | peg.1923 | -